Ethanolaminephosphotransferase 1 (gene EPT1, UniProt Q9C0D9, HMDBP07306, locus 2p23.3); also called SelI, Selenoprotein I, hEPT1 (part 1 of 2)

Organism: Homo sapiens
EC: 2.7.8.1
Location: Membrane; Multi-pass membrane protein (Potential)
General function: Involved in phosphotransferase activity, for other substituted phosphate groups
Specific function: Catalyzes phosphatidylethanolamine biosynthesis from CDP-ethanolamine. It thereby plays a central role in the formation and maintenance of vesicular membranes. Involved in the formation of phosphatidylethanolamine via 'Kennedy' pathway.
Domains: CDP-OH_P_transf (PF01066)

Reactions
CDP-ethanolamine + 1,2-diacylglycerol = Cytidine monophosphate + a phosphatidylethanolamine (experimental data)
CDP-ethanolamine + 1,2-Diacyl-sn-glycerol = Cytidine monophosphate + Phosphatidylethanolamine (experimental data; R02057)
CMP-2-aminoethylphosphonate + Diacylglycerol = Cytidine monophosphate + Diacylglyceryl-2-aminoethylphosphonate (experimental data; R04920)
CDP-ethanolamine + 1-Alkyl-2-acylglycerol = Cytidine monophosphate + 1-Alkyl-2-acylglycerophosphoethanolamine (experimental data; R06364)
O-1-Alk-1-enyl-2-acyl-sn-glycero-3-phosphoethanolamine + Cytidine monophosphate = 1-Alkenyl-2-acylglycerol + CDP-ethanolamine (experimental data; R07384)

Associated metabolites
PE(14:0/14:0); PE(14:0/14:1(9Z)); PE(14:0/15:0); PE(14:0/16:0); PE(14:0/16:1(9Z)); PE(14:0/18:0); PE(14:0/18:1(11Z)); PE(14:0/18:1(9Z)); PE(14:0/18:2(9Z,12Z)); PE(14:0/18:3(6Z,9Z,12Z)); PE(14:0/18:3(9Z,12Z,15Z)); PE(14:0/18:4(6Z,9Z,12Z,15Z)); PE(14:0/20:0); PE(14:0/20:1(11Z)); PE(14:0/20:2(11Z,14Z)); PE(14:0/20:3(5Z,8Z,11Z)); PE(14:0/20:3(8Z,11Z,14Z)); PE(14:0/20:4(5Z,8Z,11Z,14Z)); PE(14:0/20:4(8Z,11Z,14Z,17Z)); PE(14:0/20:5(5Z,8Z,11Z,14Z,17Z)); PE(14:0/22:0); PE(14:0/22:1(13Z)); PE(14:0/22:2(13Z,16Z)); PE(14:0/22:4(7Z,10Z,13Z,16Z)); PE(14:0/22:5(4Z,7Z,10Z,13Z,16Z)); PE(14:0/22:5(7Z,10Z,13Z,16Z,19Z)); PE(14:0/22:6(4Z,7Z,10Z,13Z,16Z,19Z)); PE(14:0/24:0); PE(14:0/24:1(15Z)); PE(14:0/P-16:0); PE(14:0/P-18:0); PE(14:0/P-18:1(11Z)); PE(14:0/P-18:1(9Z)); PE(14:1(9Z)/14:0); PE(14:1(9Z)/14:1(9Z)); PE(14:1(9Z)/15:0); PE(14:1(9Z)/16:0); PE(14:1(9Z)/16:1(9Z)); PE(14:1(9Z)/18:0); PE(14:1(9Z)/18:1(11Z)); PE(14:1(9Z)/18:1(9Z)); PE(14:1(9Z)/18:2(9Z,12Z)); PE(14:1(9Z)/18:3(6Z,9Z,12Z)); PE(14:1(9Z)/18:3(9Z,12Z,15Z)); PE(14:1(9Z)/18:4(6Z,9Z,12Z,15Z)); PE(14:1(9Z)/20:0); PE(14:1(9Z)/20:1(11Z)); PE(14:1(9Z)/20:2(11Z,14Z)); PE(14:1(9Z)/20:3(5Z,8Z,11Z)); PE(14:1(9Z)/20:3(8Z,11Z,14Z)); PE(14:1(9Z)/20:4(5Z,8Z,11Z,14Z)); PE(14:1(9Z)/20:4(8Z,11Z,14Z,17Z)); PE(14:1(9Z)/20:5(5Z,8Z,11Z,14Z,17Z)); PE(14:1(9Z)/22:0); PE(14:1(9Z)/22:1(13Z)); PE(14:1(9Z)/22:2(13Z,16Z)); PE(14:1(9Z)/22:4(7Z,10Z,13Z,16Z)); PE(14:1(9Z)/22:5(4Z,7Z,10Z,13Z,16Z)); PE(14:1(9Z)/22:5(7Z,10Z,13Z,16Z,19Z)); PE(14:1(9Z)/22:6(4Z,7Z,10Z,13Z,16Z,19Z)); PE(14:1(9Z)/24:0); PE(14:1(9Z)/24:1(15Z)); PE(14:1(9Z)/P-16:0); PE(14:1(9Z)/P-18:0); PE(14:1(9Z)/P-18:1(11Z)); PE(14:1(9Z)/P-18:1(9Z)); PE(15:0/14:0); PE(15:0/14:1(9Z)); PE(15:0/15:0); PE(15:0/16:0); PE(15:0/16:1(9Z)); PE(15:0/18:0); PE(15:0/18:1(11Z)); PE(15:0/18:1(9Z)); PE(15:0/18:2(9Z,12Z)); PE(15:0/18:3(6Z,9Z,12Z)); PE(15:0/18:3(9Z,12Z,15Z)); PE(15:0/18:4(6Z,9Z,12Z,15Z)); PE(15:0/20:0); PE(15:0/20:1(11Z)); PE(15:0/20:2(11Z,14Z)); PE(15:0/20:3(5Z,8Z,11Z)); PE(15:0/20:3(8Z,11Z,14Z)); PE(15:0/20:4(5Z,8Z,11Z,14Z)); PE(15:0/20:4(8Z,11Z,14Z,17Z)); PE(15:0/20:5(5Z,8Z,11Z,14Z,17Z)); PE(15:0/22:0); PE(15:0/22:1(13Z)); PE(15:0/22:2(13Z,16Z)); PE(15:0/22:4(7Z,10Z,13Z,16Z)); PE(15:0/22:5(4Z,7Z,10Z,13Z,16Z)); PE(15:0/22:5(7Z,10Z,13Z,16Z,19Z)); PE(15:0/22:6(4Z,7Z,10Z,13Z,16Z,19Z)); PE(15:0/24:0); PE(15:0/24:1(15Z)); PE(15:0/P-16:0); PE(15:0/P-18:0); PE(15:0/P-18:1(11Z)); PE(15:0/P-18:1(9Z)); PE(16:0/14:0); PE(16:0/14:1(9Z)); PE(16:0/15:0); PE(16:0/16:0); PE(16:0/16:1(9Z)); PE(16:0/18:0); PE(16:0/18:1(11Z)); PE(16:0/18:1(9Z)); PE(16:0/18:2(9Z,12Z)); PE(16:0/18:3(6Z,9Z,12Z)); PE(16:0/18:3(9Z,12Z,15Z)); PE(16:0/18:4(6Z,9Z,12Z,15Z)); PE(16:0/20:0); PE(16:0/20:1(11Z)); PE(16:0/20:2(11Z,14Z)); PE(16:0/20:3(5Z,8Z,11Z)); PE(16:0/20:3(8Z,11Z,14Z)); PE(16:0/20:4(5Z,8Z,11Z,14Z)); PE(16:0/20:4(8Z,11Z,14Z,17Z)); PE(16:0/20:5(5Z,8Z,11Z,14Z,17Z)); PE(16:0/22:0); PE(16:0/22:1(13Z)); PE(16:0/22:2(13Z,16Z)); PE(16:0/22:4(7Z,10Z,13Z,16Z)); PE(16:0/22:5(4Z,7Z,10Z,13Z,16Z)); PE(16:0/22:5(7Z,10Z,13Z,16Z,19Z)); PE(16:0/22:6(4Z,7Z,10Z,13Z,16Z,19Z)); PE(16:0/24:0); PE(16:0/24:1(15Z)); PE(16:0/P-16:0); PE(16:0/P-18:0); PE(16:0/P-18:1(11Z)); PE(16:0/P-18:1(9Z)); PE(16:1(9Z)/14:0); PE(16:1(9Z)/14:1(9Z)); PE(16:1(9Z)/15:0); PE(16:1(9Z)/16:0); PE(16:1(9Z)/16:1(9Z)); PE(16:1(9Z)/18:0); PE(16:1(9Z)/18:1(11Z)); PE(16:1(9Z)/18:1(9Z)); PE(16:1(9Z)/18:2(9Z,12Z)); PE(16:1(9Z)/18:3(6Z,9Z,12Z)); PE(16:1(9Z)/18:3(9Z,12Z,15Z)); PE(16:1(9Z)/18:4(6Z,9Z,12Z,15Z)); PE(16:1(9Z)/20:0); PE(16:1(9Z)/20:1(11Z)); PE(16:1(9Z)/20:2(11Z,14Z)); PE(16:1(9Z)/20:3(5Z,8Z,11Z)); PE(16:1(9Z)/20:3(8Z,11Z,14Z)); PE(16:1(9Z)/20:4(5Z,8Z,11Z,14Z)); PE(16:1(9Z)/20:4(8Z,11Z,14Z,17Z)); PE(16:1(9Z)/20:5(5Z,8Z,11Z,14Z,17Z)); PE(16:1(9Z)/22:0); PE(16:1(9Z)/22:1(13Z)); PE(16:1(9Z)/22:2(13Z,16Z)); PE(16:1(9Z)/22:4(7Z,10Z,13Z,16Z)); PE(16:1(9Z)/22:5(4Z,7Z,10Z,13Z,16Z)); PE(16:1(9Z)/22:5(7Z,10Z,13Z,16Z,19Z)); PE(16:1(9Z)/22:6(4Z,7Z,10Z,13Z,16Z,19Z)); PE(16:1(9Z)/24:0); PE(16:1(9Z)/24:1(15Z)); PE(16:1(9Z)/P-16:0); PE(16:1(9Z)/P-18:0); PE(16:1(9Z)/P-18:1(11Z)); PE(16:1(9Z)/P-18:1(9Z)); PE(18:0/14:0); PE(18:0/14:1(9Z)); PE(18:0/15:0); PE(18:0/16:0); PE(18:0/16:1(9Z)); PE(18:0/18:0); PE(18:0/18:1(11Z)); PE(18:0/18:1(9Z)); PE(18:0/18:2(9Z,12Z)); PE(18:0/18:3(6Z,9Z,12Z)); PE(18:0/18:3(9Z,12Z,15Z)); PE(18:0/18:4(6Z,9Z,12Z,15Z)); PE(18:0/20:0); PE(18:0/20:1(11Z)); PE(18:0/20:2(11Z,14Z)); PE(18:0/20:3(5Z,8Z,11Z)); PE(18:0/20:3(8Z,11Z,14Z)); PE(18:0/20:4(5Z,8Z,11Z,14Z)); PE(18:0/20:4(8Z,11Z,14Z,17Z)); PE(18:0/20:5(5Z,8Z,11Z,14Z,17Z)); PE(18:0/22:0); PE(18:0/22:1(13Z)); PE(18:0/22:2(13Z,16Z)); PE(18:0/22:4(7Z,10Z,13Z,16Z)); PE(18:0/22:5(4Z,7Z,10Z,13Z,16Z)); PE(18:0/22:5(7Z,10Z,13Z,16Z,19Z)); PE(18:0/22:6(4Z,7Z,10Z,13Z,16Z,19Z)); PE(18:0/24:0); PE(18:0/24:1(15Z)); PE(18:0/P-16:0); PE(18:0/P-18:0); PE(18:0/P-18:1(11Z)); PE(18:0/P-18:1(9Z)); PE(18:1(11Z)/14:0); PE(18:1(11Z)/14:1(9Z)); PE(18:1(11Z)/15:0); PE(18:1(11Z)/16:0); PE(18:1(11Z)/16:1(9Z)); PE(18:1(11Z)/18:0); PE(18:1(11Z)/18:1(11Z)); PE(18:1(11Z)/18:1(9Z)); PE(18:1(11Z)/18:2(9Z,12Z)); PE(18:1(11Z)/18:3(6Z,9Z,12Z)); PE(18:1(11Z)/18:3(9Z,12Z,15Z)); PE(18:1(11Z)/18:4(6Z,9Z,12Z,15Z)); PE(18:1(11Z)/20:0); PE(18:1(11Z)/20:1(11Z)); PE(18:1(11Z)/20:2(11Z,14Z)); PE(18:1(11Z)/20:3(5Z,8Z,11Z)); PE(18:1(11Z)/20:3(8Z,11Z,14Z)); PE(18:1(11Z)/20:4(5Z,8Z,11Z,14Z)); PE(18:1(11Z)/20:4(8Z,11Z,14Z,17Z)); PE(18:1(11Z)/20:5(5Z,8Z,11Z,14Z,17Z)); PE(18:1(11Z)/22:0); PE(18:1(11Z)/22:1(13Z)); PE(18:1(11Z)/22:2(13Z,16Z)); PE(18:1(11Z)/22:4(7Z,10Z,13Z,16Z)); PE(18:1(11Z)/22:5(4Z,7Z,10Z,13Z,16Z)); PE(18:1(11Z)/22:5(7Z,10Z,13Z,16Z,19Z)); PE(18:1(11Z)/22:6(4Z,7Z,10Z,13Z,16Z,19Z)); PE(18:1(11Z)/24:0); PE(18:1(11Z)/24:1(15Z)); PE(18:1(11Z)/P-16:0); PE(18:1(11Z)/P-18:0); PE(18:1(11Z)/P-18:1(11Z)); PE(18:1(11Z)/P-18:1(9Z)); PE(18:1(9Z)/14:0); PE(18:1(9Z)/14:1(9Z)); PE(18:1(9Z)/15:0); PE(18:1(9Z)/16:0); PE(18:1(9Z)/16:1(9Z)); PE(18:1(9Z)/18:0); PE(18:1(9Z)/18:1(11Z)); PE(18:1(9Z)/18:1(9Z)); PE(18:1(9Z)/18:2(9Z,12Z)); PE(18:1(9Z)/18:3(6Z,9Z,12Z)); PE(18:1(9Z)/18:3(9Z,12Z,15Z)); PE(18:1(9Z)/18:4(6Z,9Z,12Z,15Z)); PE(18:1(9Z)/20:0); PE(18:1(9Z)/20:1(11Z)); PE(18:1(9Z)/20:2(11Z,14Z)); PE(18:1(9Z)/20:3(5Z,8Z,11Z)); PE(18:1(9Z)/20:3(8Z,11Z,14Z)); PE(18:1(9Z)/20:4(5Z,8Z,11Z,14Z)); PE(18:1(9Z)/20:4(8Z,11Z,14Z,17Z)); PE(18:1(9Z)/20:5(5Z,8Z,11Z,14Z,17Z)); PE(18:1(9Z)/22:0); PE(18:1(9Z)/22:1(13Z)); PE(18:1(9Z)/22:2(13Z,16Z)); PE(18:1(9Z)/22:4(7Z,10Z,13Z,16Z)); PE(18:1(9Z)/22:5(4Z,7Z,10Z,13Z,16Z)); PE(18:1(9Z)/22:5(7Z,10Z,13Z,16Z,19Z)); PE(18:1(9Z)/22:6(4Z,7Z,10Z,13Z,16Z,19Z)); PE(18:1(9Z)/24:0); PE(18:1(9Z)/24:1(15Z)); PE(18:1(9Z)/P-16:0); PE(18:1(9Z)/P-18:0); PE(18:1(9Z)/P-18:1(11Z)); PE(18:1(9Z)/P-18:1(9Z)); PE(18:2(9Z,12Z)/14:0); PE(18:2(9Z,12Z)/14:1(9Z)); PE(18:2(9Z,12Z)/15:0); PE(18:2(9Z,12Z)/16:0); PE(18:2(9Z,12Z)/16:1(9Z)); PE(18:2(9Z,12Z)/18:0); PE(18:2(9Z,12Z)/18:1(11Z)); PE(18:2(9Z,12Z)/18:1(9Z)); PE(18:2(9Z,12Z)/18:2(9Z,12Z)); PE(18:2(9Z,12Z)/18:3(6Z,9Z,12Z)); PE(18:2(9Z,12Z)/18:3(9Z,12Z,15Z)); PE(18:2(9Z,12Z)/18:4(6Z,9Z,12Z,15Z)); PE(18:2(9Z,12Z)/20:0); PE(18:2(9Z,12Z)/20:1(11Z)); PE(18:2(9Z,12Z)/20:2(11Z,14Z)); PE(18:2(9Z,12Z)/20:3(5Z,8Z,11Z)); PE(18:2(9Z,12Z)/20:3(8Z,11Z,14Z)); PE(18:2(9Z,12Z)/20:4(5Z,8Z,11Z,14Z)); PE(18:2(9Z,12Z)/20:4(8Z,11Z,14Z,17Z)); PE(18:2(9Z,12Z)/20:5(5Z,8Z,11Z,14Z,17Z)); PE(18:2(9Z,12Z)/22:0); PE(18:2(9Z,12Z)/22:1(13Z)); PE(18:2(9Z,12Z)/22:2(13Z,16Z)); PE(18:2(9Z,12Z)/22:4(7Z,10Z,13Z,16Z)); PE(18:2(9Z,12Z)/22:5(4Z,7Z,10Z,13Z,16Z)); PE(18:2(9Z,12Z)/22:5(7Z,10Z,13Z,16Z,19Z)); PE(18:2(9Z,12Z)/22:6(4Z,7Z,10Z,13Z,16Z,19Z)); PE(18:2(9Z,12Z)/24:0); PE(18:2(9Z,12Z)/24:1(15Z)); PE(18:2(9Z,12Z)/P-16:0); PE(18:2(9Z,12Z)/P-18:0); PE(18:2(9Z,12Z)/P-18:1(11Z)); PE(18:2(9Z,12Z)/P-18:1(9Z)); PE(18:3(6Z,9Z,12Z)/14:0); PE(18:3(6Z,9Z,12Z)/14:1(9Z)); PE(18:3(6Z,9Z,12Z)/15:0); PE(18:3(6Z,9Z,12Z)/16:0); PE(18:3(6Z,9Z,12Z)/16:1(9Z)); PE(18:3(6Z,9Z,12Z)/18:0); PE(18:3(6Z,9Z,12Z)/18:1(11Z)); PE(18:3(6Z,9Z,12Z)/18:1(9Z)); PE(18:3(6Z,9Z,12Z)/18:2(9Z,12Z)); PE(18:3(6Z,9Z,12Z)/18:3(6Z,9Z,12Z)); PE(18:3(6Z,9Z,12Z)/18:3(9Z,12Z,15Z)); PE(18:3(6Z,9Z,12Z)/18:4(6Z,9Z,12Z,15Z)); PE(18:3(6Z,9Z,12Z)/20:0); PE(18:3(6Z,9Z,12Z)/20:1(11Z)); PE(18:3(6Z,9Z,12Z)/20:2(11Z,14Z)); PE(18:3(6Z,9Z,12Z)/20:3(5Z,8Z,11Z)); PE(18:3(6Z,9Z,12Z)/20:3(8Z,11Z,14Z)); PE(18:3(6Z,9Z,12Z)/20:4(5Z,8Z,11Z,14Z)); PE(18:3(6Z,9Z,12Z)/20:4(8Z,11Z,14Z,17Z)); PE(18:3(6Z,9Z,12Z)/20:5(5Z,8Z,11Z,14Z,17Z)); PE(18:3(6Z,9Z,12Z)/22:0); PE(18:3(6Z,9Z,12Z)/22:1(13Z)); PE(18:3(6Z,9Z,12Z)/22:2(13Z,16Z)); PE(18:3(6Z,9Z,12Z)/22:4(7Z,10Z,13Z,16Z)); PE(18:3(6Z,9Z,12Z)/22:5(4Z,7Z,10Z,13Z,16Z)); PE(18:3(6Z,9Z,12Z)/22:5(7Z,10Z,13Z,16Z,19Z)); PE(18:3(6Z,9Z,12Z)/22:6(4Z,7Z,10Z,13Z,16Z,19Z)); PE(18:3(6Z,9Z,12Z)/24:0); PE(18:3(6Z,9Z,12Z)/24:1(15Z)); PE(18:3(6Z,9Z,12Z)/P-16:0); PE(18:3(6Z,9Z,12Z)/P-18:0); PE(18:3(6Z,9Z,12Z)/P-18:1(11Z)); PE(18:3(6Z,9Z,12Z)/P-18:1(9Z)); PE(18:3(9Z,12Z,15Z)/14:0); PE(18:3(9Z,12Z,15Z)/14:1(9Z)); PE(18:3(9Z,12Z,15Z)/15:0); PE(18:3(9Z,12Z,15Z)/16:0); PE(18:3(9Z,12Z,15Z)/16:1(9Z)); PE(18:3(9Z,12Z,15Z)/18:0); PE(18:3(9Z,12Z,15Z)/18:1(11Z)); PE(18:3(9Z,12Z,15Z)/18:1(9Z)); PE(18:3(9Z,12Z,15Z)/18:2(9Z,12Z)); PE(18:3(9Z,12Z,15Z)/18:3(6Z,9Z,12Z)); PE(18:3(9Z,12Z,15Z)/18:3(9Z,12Z,15Z)); PE(18:3(9Z,12Z,15Z)/18:4(6Z,9Z,12Z,15Z)); PE(18:3(9Z,12Z,15Z)/20:0); PE(18:3(9Z,12Z,15Z)/20:1(11Z)); PE(18:3(9Z,12Z,15Z)/20:2(11Z,14Z)); PE(18:3(9Z,12Z,15Z)/20:3(5Z,8Z,11Z)); PE(18:3(9Z,12Z,15Z)/20:3(8Z,11Z,14Z)); PE(18:3(9Z,12Z,15Z)/20:4(5Z,8Z,11Z,14Z)); PE(18:3(9Z,12Z,15Z)/20:4(8Z,11Z,14Z,17Z)); PE(18:3(9Z,12Z,15Z)/20:5(5Z,8Z,11Z,14Z,17Z)); PE(18:3(9Z,12Z,15Z)/22:0); PE(18:3(9Z,12Z,15Z)/22:1(13Z)); PE(18:3(9Z,12Z,15Z)/22:2(13Z,16Z)); PE(18:3(9Z,12Z,15Z)/22:4(7Z,10Z,13Z,16Z)); PE(18:3(9Z,12Z,15Z)/22:5(4Z,7Z,10Z,13Z,16Z)); PE(18:3(9Z,12Z,15Z)/22:5(7Z,10Z,13Z,16Z,19Z)); PE(18:3(9Z,12Z,15Z)/22:6(4Z,7Z,10Z,13Z,16Z,19Z)); PE(18:3(9Z,12Z,15Z)/24:0); PE(18:3(9Z,12Z,15Z)/24:1(15Z)); PE(18:3(9Z,12Z,15Z)/P-16:0); PE(18:3(9Z,12Z,15Z)/P-18:0); PE(18:3(9Z,12Z,15Z)/P-18:1(11Z)); PE(18:3(9Z,12Z,15Z)/P-18:1(9Z)); PE(18:4(6Z,9Z,12Z,15Z)/14:0); PE(18:4(6Z,9Z,12Z,15Z)/14:1(9Z)); PE(18:4(6Z,9Z,12Z,15Z)/15:0); PE(18:4(6Z,9Z,12Z,15Z)/16:0); PE(18:4(6Z,9Z,12Z,15Z)/16:1(9Z)); PE(18:4(6Z,9Z,12Z,15Z)/18:0); PE(18:4(6Z,9Z,12Z,15Z)/18:1(11Z)); PE(18:4(6Z,9Z,12Z,15Z)/18:1(9Z)); PE(18:4(6Z,9Z,12Z,15Z)/18:2(9Z,12Z)); PE(18:4(6Z,9Z,12Z,15Z)/18:3(6Z,9Z,12Z)); PE(18:4(6Z,9Z,12Z,15Z)/18:3(9Z,12Z,15Z)); PE(18:4(6Z,9Z,12Z,15Z)/18:4(6Z,9Z,12Z,15Z)); PE(18:4(6Z,9Z,12Z,15Z)/20:0); PE(18:4(6Z,9Z,12Z,15Z)/20:1(11Z)); PE(18:4(6Z,9Z,12Z,15Z)/20:2(11Z,14Z)); PE(18:4(6Z,9Z,12Z,15Z)/20:3(5Z,8Z,11Z)); PE(18:4(6Z,9Z,12Z,15Z)/20:3(8Z,11Z,14Z)); PE(18:4(6Z,9Z,12Z,15Z)/20:4(5Z,8Z,11Z,14Z)); PE(18:4(6Z,9Z,12Z,15Z)/20:4(8Z,11Z,14Z,17Z)); PE(18:4(6Z,9Z,12Z,15Z)/20:5(5Z,8Z,11Z,14Z,17Z)); PE(18:4(6Z,9Z,12Z,15Z)/22:0); PE(18:4(6Z,9Z,12Z,15Z)/22:1(13Z)); PE(18:4(6Z,9Z,12Z,15Z)/22:2(13Z,16Z)); PE(18:4(6Z,9Z,12Z,15Z)/22:4(7Z,10Z,13Z,16Z)); PE(18:4(6Z,9Z,12Z,15Z)/22:5(4Z,7Z,10Z,13Z,16Z)); PE(18:4(6Z,9Z,12Z,15Z)/22:5(7Z,10Z,13Z,16Z,19Z)); PE(18:4(6Z,9Z,12Z,15Z)/22:6(4Z,7Z,10Z,13Z,16Z,19Z)); PE(18:4(6Z,9Z,12Z,15Z)/24:0); PE(18:4(6Z,9Z,12Z,15Z)/24:1(15Z)); PE(18:4(6Z,9Z,12Z,15Z)/P-16:0); PE(18:4(6Z,9Z,12Z,15Z)/P-18:0); PE(18:4(6Z,9Z,12Z,15Z)/P-18:1(11Z)); PE(18:4(6Z,9Z,12Z,15Z)/P-18:1(9Z)); PE(20:0/14:0); PE(20:0/14:1(9Z)); PE(20:0/15:0); PE(20:0/16:0); PE(20:0/16:1(9Z)); PE(20:0/18:0); PE(20:0/18:1(11Z)); PE(20:0/18:1(9Z)); PE(20:0/18:2(9Z,12Z)); PE(20:0/18:3(6Z,9Z,12Z)); PE(20:0/18:3(9Z,12Z,15Z)); PE(20:0/18:4(6Z,9Z,12Z,15Z)); PE(20:0/20:0); PE(20:0/20:1(11Z)); PE(20:0/20:2(11Z,14Z)); PE(20:0/20:3(5Z,8Z,11Z)); PE(20:0/20:3(8Z,11Z,14Z)); PE(20:0/20:4(5Z,8Z,11Z,14Z)); PE(20:0/20:4(8Z,11Z,14Z,17Z)); PE(20:0/20:5(5Z,8Z,11Z,14Z,17Z)); PE(20:0/22:0); PE(20:0/22:1(13Z)); PE(20:0/22:2(13Z,16Z)); PE(20:0/22:4(7Z,10Z,13Z,16Z)); PE(20:0/22:5(4Z,7Z,10Z,13Z,16Z)); PE(20:0/22:5(7Z,10Z,13Z,16Z,19Z)); PE(20:0/22:6(4Z,7Z,10Z,13Z,16Z,19Z)); PE(20:0/24:0); PE(20:0/24:1(15Z)); PE(20:0/P-16:0); PE(20:0/P-18:0); PE(20:0/P-18:1(11Z)); PE(20:0/P-18:1(9Z)); PE(20:1(11Z)/14:0); PE(20:1(11Z)/14:1(9Z)); PE(20:1(11Z)/15:0); PE(20:1(11Z)/16:0); PE(20:1(11Z)/16:1(9Z)); PE(20:1(11Z)/18:0); PE(20:1(11Z)/18:1(11Z)); PE(20:1(11Z)/18:1(9Z)); PE(20:1(11Z)/18:2(9Z,12Z)); PE(20:1(11Z)/18:3(6Z,9Z,12Z)); PE(20:1(11Z)/18:3(9Z,12Z,15Z)); PE(20:1(11Z)/18:4(6Z,9Z,12Z,15Z)); PE(20:1(11Z)/20:0); PE(20:1(11Z)/20:1(11Z)); PE(20:1(11Z)/20:2(11Z,14Z)); PE(20:1(11Z)/20:3(5Z,8Z,11Z)); PE(20:1(11Z)/20:3(8Z,11Z,14Z)); PE(20:1(11Z)/20:4(5Z,8Z,11Z,14Z)); PE(20:1(11Z)/20:4(8Z,11Z,14Z,17Z)); PE(20:1(11Z)/20:5(5Z,8Z,11Z,14Z,17Z)); PE(20:1(11Z)/22:0); PE(20:1(11Z)/22:1(13Z)); PE(20:1(11Z)/22:2(13Z,16Z)); PE(20:1(11Z)/22:4(7Z,10Z,13Z,16Z)); PE(20:1(11Z)/22:5(4Z,7Z,10Z,13Z,16Z)); PE(20:1(11Z)/22:5(7Z,10Z,13Z,16Z,19Z)); PE(20:1(11Z)/22:6(4Z,7Z,10Z,13Z,16Z,19Z)); PE(20:1(11Z)/24:0); PE(20:1(11Z)/24:1(15Z)); PE(20:1(11Z)/P-16:0); PE(20:1(11Z)/P-18:0); PE(20:1(11Z)/P-18:1(11Z)); PE(20:1(11Z)/P-18:1(9Z)); PE(20:2(11Z,14Z)/14:0); PE(20:2(11Z,14Z)/14:1(9Z)); PE(20:2(11Z,14Z)/15:0); PE(20:2(11Z,14Z)/16:0); PE(20:2(11Z,14Z)/16:1(9Z)); PE(20:2(11Z,14Z)/18:0); PE(20:2(11Z,14Z)/18:1(11Z)); PE(20:2(11Z,14Z)/18:1(9Z)); PE(20:2(11Z,14Z)/18:2(9Z,12Z)); PE(20:2(11Z,14Z)/18:3(6Z,9Z,12Z)); PE(20:2(11Z,14Z)/18:3(9Z,12Z,15Z)); PE(20:2(11Z,14Z)/18:4(6Z,9Z,12Z,15Z)); PE(20:2(11Z,14Z)/20:0); PE(20:2(11Z,14Z)/20:1(11Z)); PE(20:2(11Z,14Z)/20:2(11Z,14Z)); PE(20:2(11Z,14Z)/20:3(5Z,8Z,11Z)); PE(20:2(11Z,14Z)/20:3(8Z,11Z,14Z)); PE(20:2(11Z,14Z)/20:4(5Z,8Z,11Z,14Z)); PE(20:2(11Z,14Z)/20:4(8Z,11Z,14Z,17Z)); PE(20:2(11Z,14Z)/20:5(5Z,8Z,11Z,14Z,17Z)); PE(20:2(11Z,14Z)/22:0); PE(20:2(11Z,14Z)/22:1(13Z)); PE(20:2(11Z,14Z)/22:2(13Z,16Z)); PE(20:2(11Z,14Z)/22:4(7Z,10Z,13Z,16Z)); PE(20:2(11Z,14Z)/22:5(4Z,7Z,10Z,13Z,16Z)); PE(20:2(11Z,14Z)/22:5(7Z,10Z,13Z,16Z,19Z)); PE(20:2(11Z,14Z)/22:6(4Z,7Z,10Z,13Z,16Z,19Z)); PE(20:2(11Z,14Z)/24:0); PE(20:2(11Z,14Z)/24:1(15Z)); PE(20:2(11Z,14Z)/P-16:0); PE(20:2(11Z,14Z)/P-18:0); PE(20:2(11Z,14Z)/P-18:1(11Z)); PE(20:2(11Z,14Z)/P-18:1(9Z)); PE(20:3(5Z,8Z,11Z)/14:0); PE(20:3(5Z,8Z,11Z)/14:1(9Z)); PE(20:3(5Z,8Z,11Z)/15:0); PE(20:3(5Z,8Z,11Z)/16:0); PE(20:3(5Z,8Z,11Z)/16:1(9Z)); PE(20:3(5Z,8Z,11Z)/18:0); PE(20:3(5Z,8Z,11Z)/18:1(11Z)); PE(20:3(5Z,8Z,11Z)/18:1(9Z)); PE(20:3(5Z,8Z,11Z)/18:2(9Z,12Z)); PE(20:3(5Z,8Z,11Z)/18:3(6Z,9Z,12Z)); PE(20:3(5Z,8Z,11Z)/18:3(9Z,12Z,15Z)); PE(20:3(5Z,8Z,11Z)/18:4(6Z,9Z,12Z,15Z)); PE(20:3(5Z,8Z,11Z)/20:0); PE(20:3(5Z,8Z,11Z)/20:1(11Z)); PE(20:3(5Z,8Z,11Z)/20:2(11Z,14Z)); PE(20:3(5Z,8Z,11Z)/20:3(5Z,8Z,11Z)); PE(20:3(5Z,8Z,11Z)/20:3(8Z,11Z,14Z)); PE(20:3(5Z,8Z,11Z)/20:4(5Z,8Z,11Z,14Z)); PE(20:3(5Z,8Z,11Z)/20:4(8Z,11Z,14Z,17Z)); PE(20:3(5Z,8Z,11Z)/20:5(5Z,8Z,11Z,14Z,17Z)); PE(20:3(5Z,8Z,11Z)/22:0); PE(20:3(5Z,8Z,11Z)/22:1(13Z)); PE(20:3(5Z,8Z,11Z)/22:2(13Z,16Z)); PE(20:3(5Z,8Z,11Z)/22:4(7Z,10Z,13Z,16Z)); PE(20:3(5Z,8Z,11Z)/22:5(4Z,7Z,10Z,13Z,16Z)); PE(20:3(5Z,8Z,11Z)/22:5(7Z,10Z,13Z,16Z,19Z)); PE(20:3(5Z,8Z,11Z)/22:6(4Z,7Z,10Z,13Z,16Z,19Z)); PE(20:3(5Z,8Z,11Z)/24:0); PE(20:3(5Z,8Z,11Z)/24:1(15Z)); PE(20:3(5Z,8Z,11Z)/P-16:0); PE(20:3(5Z,8Z,11Z)/P-18:0); PE(20:3(5Z,8Z,11Z)/P-18:1(11Z)); PE(20:3(5Z,8Z,11Z)/P-18:1(9Z)); PE(20:3(8Z,11Z,14Z)/14:0); PE(20:3(8Z,11Z,14Z)/14:1(9Z)); PE(20:3(8Z,11Z,14Z)/15:0); PE(20:3(8Z,11Z,14Z)/16:0); PE(20:3(8Z,11Z,14Z)/16:1(9Z)); PE(20:3(8Z,11Z,14Z)/18:0); PE(20:3(8Z,11Z,14Z)/18:1(11Z)); PE(20:3(8Z,11Z,14Z)/18:1(9Z)); PE(20:3(8Z,11Z,14Z)/18:2(9Z,12Z)); PE(20:3(8Z,11Z,14Z)/18:3(6Z,9Z,12Z)); PE(20:3(8Z,11Z,14Z)/18:3(9Z,12Z,15Z)); PE(20:3(8Z,11Z,14Z)/18:4(6Z,9Z,12Z,15Z)); PE(20:3(8Z,11Z,14Z)/20:0); PE(20:3(8Z,11Z,14Z)/20:1(11Z)); PE(20:3(8Z,11Z,14Z)/20:2(11Z,14Z)); PE(20:3(8Z,11Z,14Z)/20:3(5Z,8Z,11Z)); PE(20:3(8Z,11Z,14Z)/20:3(8Z,11Z,14Z)); PE(20:3(8Z,11Z,14Z)/20:4(5Z,8Z,11Z,14Z)); PE(20:3(8Z,11Z,14Z)/20:4(8Z,11Z,14Z,17Z)); PE(20:3(8Z,11Z,14Z)/20:5(5Z,8Z,11Z,14Z,17Z)); PE(20:3(8Z,11Z,14Z)/22:0); PE(20:3(8Z,11Z,14Z)/22:1(13Z)); PE(20:3(8Z,11Z,14Z)/22:2(13Z,16Z)); PE(20:3(8Z,11Z,14Z)/22:4(7Z,10Z,13Z,16Z)); PE(20:3(8Z,11Z,14Z)/22:5(4Z,7Z,10Z,13Z,16Z)); PE(20:3(8Z,11Z,14Z)/22:5(7Z,10Z,13Z,16Z,19Z)); PE(20:3(8Z,11Z,14Z)/22:6(4Z,7Z,10Z,13Z,16Z,19Z)); PE(20:3(8Z,11Z,14Z)/24:0); PE(20:3(8Z,11Z,14Z)/24:1(15Z)); PE(20:3(8Z,11Z,14Z)/P-16:0); PE(20:3(8Z,11Z,14Z)/P-18:0); PE(20:3(8Z,11Z,14Z)/P-18:1(11Z)); PE(20:3(8Z,11Z,14Z)/P-18:1(9Z)); PE(20:4(5Z,8Z,11Z,14Z)/14:0); PE(20:4(5Z,8Z,11Z,14Z)/14:1(9Z)); PE(20:4(5Z,8Z,11Z,14Z)/15:0); PE(20:4(5Z,8Z,11Z,14Z)/16:0); PE(20:4(5Z,8Z,11Z,14Z)/16:1(9Z)); PE(20:4(5Z,8Z,11Z,14Z)/18:0); PE(20:4(5Z,8Z,11Z,14Z)/18:1(11Z)); PE(20:4(5Z,8Z,11Z,14Z)/18:1(9Z)); PE(20:4(5Z,8Z,11Z,14Z)/18:2(9Z,12Z)); PE(20:4(5Z,8Z,11Z,14Z)/18:3(6Z,9Z,12Z)); PE(20:4(5Z,8Z,11Z,14Z)/18:3(9Z,12Z,15Z)); PE(20:4(5Z,8Z,11Z,14Z)/18:4(6Z,9Z,12Z,15Z)); PE(20:4(5Z,8Z,11Z,14Z)/20:0); PE(20:4(5Z,8Z,11Z,14Z)/20:1(11Z)); PE(20:4(5Z,8Z,11Z,14Z)/20:2(11Z,14Z)); PE(20:4(5Z,8Z,11Z,14Z)/20:3(5Z,8Z,11Z)); PE(20:4(5Z,8Z,11Z,14Z)/20:3(8Z,11Z,14Z)); PE(20:4(5Z,8Z,11Z,14Z)/20:4(5Z,8Z,11Z,14Z)); PE(20:4(5Z,8Z,11Z,14Z)/20:4(8Z,11Z,14Z,17Z)); PE(20:4(5Z,8Z,11Z,14Z)/20:5(5Z,8Z,11Z,14Z,17Z)); PE(20:4(5Z,8Z,11Z,14Z)/22:0); PE(20:4(5Z,8Z,11Z,14Z)/22:1(13Z)); PE(20:4(5Z,8Z,11Z,14Z)/22:2(13Z,16Z)); PE(20:4(5Z,8Z,11Z,14Z)/22:4(7Z,10Z,13Z,16Z)); PE(20:4(5Z,8Z,11Z,14Z)/22:5(4Z,7Z,10Z,13Z,16Z)); PE(20:4(5Z,8Z,11Z,14Z)/22:5(7Z,10Z,13Z,16Z,19Z)); PE(20:4(5Z,8Z,11Z,14Z)/22:6(4Z,7Z,10Z,13Z,16Z,19Z)); PE(20:4(5Z,8Z,11Z,14Z)/24:0); PE(20:4(5Z,8Z,11Z,14Z)/24:1(15Z)); PE(20:4(5Z,8Z,11Z,14Z)/P-16:0); PE(20:4(5Z,8Z,11Z,14Z)/P-18:0); PE(20:4(5Z,8Z,11Z,14Z)/P-18:1(11Z)); PE(20:4(5Z,8Z,11Z,14Z)/P-18:1(9Z)); PE(20:4(8Z,11Z,14Z,17Z)/14:0); PE(20:4(8Z,11Z,14Z,17Z)/14:1(9Z)); PE(20:4(8Z,11Z,14Z,17Z)/15:0); PE(20:4(8Z,11Z,14Z,17Z)/16:0); PE(20:4(8Z,11Z,14Z,17Z)/16:1(9Z)); PE(20:4(8Z,11Z,14Z,17Z)/18:0)